Model Exported from COBRA Toolbox (hongzhonglu/yeast_GEM_multi_omics_analysis): Pyruvate metabolism
Organism: Saccharomyces cerevisiae S288C
11 reactions and 13 genes.

1. acetyl-CoA synthetase (r_0112)
   acetate + ATP + coenzyme A → acetyl-CoA + AMP + diphosphate  (cytoplasm)
   Genes: ACS1 [YAL054C] or ACS2 [YLR153C]

2. acetyl-CoA synthetase nuclear (r_0114)
   acetate + ATP + coenzyme A → acetyl-CoA + AMP + diphosphate  (cytoplasm)
   Genes: ACS2 [YLR153C]

3. homocitrate synthase (r_0543)
   2-oxoglutarate + acetyl-CoA + H2O → coenzyme A + H+ + homocitrate  (cytoplasm)
   Genes: LYS21 [YDL131W] or LYS20 [YDL182W]
   Note: MetaNetX ID curated (PR #220)

4. hydroxyacylglutathione hydrolase (r_0553)
   (R)-S-lactoylglutathione + H2O → (R)-lactate + glutathione + H+  (cytoplasm)
   Genes: GLO2 [YDR272W]

5. L-lactaldehyde:NADP+ 1-oxidoreductase (r_0688)
   H+ + methylglyoxal + NADPH → (S)-lactaldehyde + NADP(+)  (cytoplasm)
   Genes: GRE3 [YHR104W] or GRE2 [YOL151W]

6. lactaldehyde dehydrogenase (r_0696)
   (S)-lactaldehyde + H2O + NAD → (S)-lactate + 2 H+ + NADH  (cytoplasm)
   Genes: GRE2 [YOL151W]

7. malic enzyme (NADP) (r_0719)
   (S)-malate + NADP(+) → carbon dioxide + NADPH + pyruvate  (cytoplasm)
   Genes: MAE1 [YKL029C]

8. (R)-2-hydroxyglutarate:pyruvate oxidoreductase (r_4755)
   pyruvate + 2-hydroxyglutarate → (R)-lactate + 2-oxoglutarate  (cytoplasm)
   Genes: DLD2 [YDL178W] or DLD3 [YEL071W]

9. homocitrate synthase (r_1838)
   2-oxoglutarate + acetyl-CoA + H2O → coenzyme A + H+ + homocitrate  (cytoplasm)
   Genes: LYS21 [YDL131W] or LYS20 [YDL182W]
   Note: MetaNetX ID curated (PR #220)

10. pyruvate carboxylase (r_0958)
   ATP + bicarbonate + pyruvate → ADP + H+ + oxaloacetate + phosphate  (cytoplasm)
   Genes: PYC2 [YBR218C] or PYC1 [YGL062W]

11. succinyl-CoA:acetate CoA transferase (r_4039)
   acetate + succinyl-CoA ⇌ acetyl-CoA + succinate  (cytoplasm)
   Genes: ACH1 [YBL015W]

Genes: ACS1, ACS2, LYS21, LYS20, GLO2, GRE3, GRE2, MAE1, PYC2, PYC1, ACH1, DLD2, DLD3